C5-Branched dibasic acid metabolism in Helicobacter pylori (strain B38)
Subsystem of Path2Models BMID000000140862, a genome-scale metabolic model of Helicobacter pylori (strain B38). It holds 1 reaction.
The model assigns no subsystems; reactions are grouped by the KEGG pathway of their KEGG reaction, so a group may be only a fragment of its pathway. Arrows are two-way because the pipeline did not curate directions.

1. pyruvate:pyruvate acetaldehydetransferase (decarboxylating) (MNXR392_i), EC 2.2.1.6, 4.1.3.18
   H(+) + 2 pyruvate <-> CO(2) + 2-acetyllactate  (intracellular)